1952454.0 (lanl/friendlyNets): Fatty Acid Degradation
Organism: Prevotellaceae bacterium UBA1633
8 reactions and 2 genes.
The model file names no subsystems; reactions are grouped by the subsystem or pathway that their identifiers have in BiGG, VMH, KEGG or MetaCyc, so a group may be only a fragment of its pathway.

1. Octanoyl-CoA:oxygen 2-oxidoreductase, EC 1.3.3.6, 1.3.99.-, 1.3.99.13
   FAD + Octanoyl-CoA + H+ <=> FADH2 + (2E)-Octenoyl-CoA  (cytosol)
   Genes: MCI7777705.1 or MCI7776443.1

2. Lauroyl-CoA:(acceptor) 2,3-oxidoreductase, EC 1.3.3.6, 1.3.99.-, 1.3.99.13
   Lauroyl-CoA + FAD + H+ <=> (2E)-Dodecenoyl-CoA + FADH2  (cytosol)
   Genes: MCI7777705.1 or MCI7776443.1

3. Decanoyl-CoA:(acceptor) 2,3-oxidoreductase, EC 1.3.3.6, 1.3.99.-, 1.3.99.13
   Decanoyl-CoA + FAD + H+ <=> (2E)-Decenoyl-CoA + FADH2  (cytosol)
   Genes: MCI7777705.1 or MCI7776443.1

4. Glutaryl-CoA:(acceptor) 2,3-oxidoreductase (decarboxylating), EC 1.3.99.7
   Glutaryl-CoA + FAD + H+ => Crotonyl-CoA + CO2 + FADH2  (cytosol)
   Genes: MCI7777705.1 or MCI7776443.1

5. Butanoyl-CoA:oxygen 2-oxidoreductase, EC 1.3.3.6, 1.3.8.1, 1.3.99.-
   Crotonyl-CoA + FADH2 => Butyryl-CoA + FAD + H+  (cytosol)
   Genes: MCI7777705.1 or MCI7776443.1

6. Tetradecanoyl-CoA:(acceptor) 2,3-oxidoreductase, EC 1.3.3.6, 1.3.99.-, 1.3.99.13
   FAD + H+ + Myristoyl-CoA <=> (2E)-Tetradecenoyl-CoA + FADH2  (cytosol)
   Genes: MCI7777705.1 or MCI7776443.1

7. Palmitoyl-CoA:oxygen 2-oxidoreductase, EC 1.3.3.6, 1.3.8.9, 1.3.99.-
   FAD + H+ + Palmitoyl-CoA <=> (2E)-Hexadecenoyl-CoA + FADH2  (cytosol)
   Genes: MCI7777705.1 or MCI7776443.1

8. Hexanoyl-CoA:(acceptor) 2,3-oxidoreductase, EC 1.3.3.6, 1.3.8.1, 1.3.99.-
   Hexanoyl-CoA + FAD + H+ <=> (2E)-Hexenoyl-CoA + FADH2  (cytosol)
   Genes: MCI7777705.1 or MCI7776443.1

Genes: MCI7777705.1, MCI7776443.1